Transport, extracellular in synthetic bacterium JCVI-Syn3A
Subsystem of mmsyn (BeeAnka/EFMlrs), a genome-scale metabolic model of synthetic bacterium JCVI-Syn3A. It holds 22 reactions and 6 genes.
The model file names no subsystems; reactions are grouped by the subsystem or pathway that their identifiers have in BiGG, VMH, KEGG or MetaCyc, so a group may be only a fragment of its pathway.

reaction | equation | compartment | EC | gene rule | PMID
L lactate reversible transport via proton symport | H+ [cytosol] + L-Lactate [cytosol] → H+ [extracellular space] + L-Lactate [extracellular space] | several | - | - | -
PYRt2r | H+ [cytosol] + Pyruvate [cytosol] → H+ [extracellular space] + Pyruvate [extracellular space] | several | - | - | -
Glycerol transport via channel | Glycerol [extracellular space] → Glycerol [cytosol] | several | - | - | -
Acetaldehyde reversible transport | Acetaldehyde [cytosol] → Acetaldehyde [extracellular space] | several | - | - | -
Formate transport via diffusion | Formate [cytosol] → Formate [extracellular space] | several | - | - | -
NACabc | ATP [cytosol] + H2O [cytosol] + Nicotinate [extracellular space] → ADP [cytosol] + H+ [cytosol] + Nicotinate [cytosol] + Phosphate [cytosol] | several | - | MMSYN1_0641 and MMSYN1_0642 and MMSYN1_0643 and MMSYN1_0314 | -
GUAt2 | Guanine [extracellular space] + H+ [extracellular space] → Guanine [cytosol] + H+ [cytosol] | several | - | - | -
Adenine transport in via proton symport | Adenine [extracellular space] + H+ [extracellular space] → Adenine [cytosol] + H+ [cytosol] | several | - | - | -
Sodium transport (uniport) | Sodium [extracellular space] → Sodium [cytosol] | several | - | - | -
NAt3 | H+ [extracellular space] + Sodium [cytosol] → H+ [cytosol] + Sodium [extracellular space] | several | - | - | -
Proton diffusion | H+ [extracellular space] → H+ [cytosol] | several | - | - | -
L arganine reversible transport via proton symport | L-Arginine [extracellular space] + H+ [extracellular space] → L-Arginine [cytosol] + H+ [cytosol] | several | - | MMSYN1_0876 or MMSYN1_0878 | -
L cysteine reversible transport via proton symport | L-Cysteine [extracellular space] + H+ [extracellular space] → L-Cysteine [cytosol] + H+ [cytosol] | several | - | MMSYN1_0876 or MMSYN1_0878 | -
Glycine reversible transport via proton symport | Glycine [extracellular space] + H+ [extracellular space] → Glycine [cytosol] + H+ [cytosol] | several | - | MMSYN1_0876 or MMSYN1_0878 | -
L alanine reversible transport via proton symport | L-Alanine [extracellular space] + H+ [extracellular space] → L-Alanine [cytosol] + H+ [cytosol] | several | - | MMSYN1_0876 or MMSYN1_0878 | -
L glutamine reversible transport via proton symport | L-Glutamine [extracellular space] + H+ [extracellular space] → L-Glutamine [cytosol] + H+ [cytosol] | several | - | MMSYN1_0876 or MMSYN1_0878 | -
L lysine reversible transport via proton symport | H+ [extracellular space] + L-Lysine [extracellular space] → H+ [cytosol] + L-Lysine [cytosol] | several | - | MMSYN1_0876 or MMSYN1_0878 | -
L proline reversible transport via proton symport | H+ [extracellular space] + L-Proline [extracellular space] → H+ [cytosol] + L-Proline [cytosol] | several | - | MMSYN1_0876 or MMSYN1_0878 | -
L methionine reversible transport via proton symport | H+ [extracellular space] + L-Methionine [extracellular space] → H+ [cytosol] + L-Methionine [cytosol] | several | - | MMSYN1_0876 or MMSYN1_0878 | -
O2 transport  diffusion | O2 [extracellular space] → O2 [cytosol] | several | - | - | -
CO2 transporter via diffusion | CO2 [cytosol] → CO2 [extracellular space] | several | - | - | -
H2O transport via diffusion | H2O [cytosol] → H2O [extracellular space] | several | - | - | -